Pentose and glucuronate interconversions in Streptococcus agalactiae GB00864
Subsystem of AGORA2 Streptococcus agalactiae GB00864, a genome-scale metabolic model of Streptococcus agalactiae GB00864, version 2.01. It holds 15 reactions and 20 genes.

- D-Arabinonate ⇌ 2-Dehydro-3-deoxy-D-xylonate + H2O in the cytosol. D-Arabinonate hydro-lyase, encoded by WP_001270884.1.
- L-arabinitol + NADP+ ⇌ L-arabinose + H+ + NADPH in the cytosol. L-arabinitol:NADP oxidoreductase (EC 1.1.1.21), encoded by SAG0340_RS119770.
- L-arabinose ⇌ L-Ribulose in the cytosol. L-arabinose isomerase (EC 5.3.1.4), encoded by WP_001294263.1 or SAG0340_RS119210 or SAG0340_RS119380.
- ATP + D-Galacturonate ⇌ ADP + D-Galacturonate 1-phosphate in the cytosol. ATP:D-galacturonate 1-phosphotransferase, encoded by udk [WP_001227823.1].
- D-glucuronate ⇌ D-Fructuronate in the cytosol. glucuronate isomerase (D-glucuronate) (EC 5.3.1.12), encoded by SAG0340_RS117665 or WP_000885296.1.
- D-Mannonate + NAD+ ⇌ D-Fructuronate + H+ + NADH in the cytosol. Mannonate oxidoreductase (EC 1.1.1.57), encoded by SAG0340_RS117655.
- D-Galacturonate ⇌ D-Tagaturonate in the cytosol. glucuronate isomerase (D-galacturonate) (EC 5.3.1.12), encoded by WP_000885296.1 or SAG0340_RS117665.
- D-Mannonate → 2-Dehydro-3-deoxy-D-gluconate + H2O in the cytosol. D-mannonate hydrolyase (EC 4.2.1.8), encoded by WP_000426051.1 or SAG0340_RS117660.
- 2-Dehydro-3-deoxy-D-gluconate + ATP → 2-Dehydro-3-deoxy-D-gluconate 6-phosphate + ADP + H+ in the cytosol. 2-dehydro-3-deoxygluconokinase (EC 2.7.1.178, 2.7.1.45), encoded by SAG0340_RS117685 or SAG0340_RS115765.
- L-Ribulose 5-phosphate ⇌ L-Xylulose 5-phosphate in the cytosol. L-ribulose-5-phosphate 3-epimerase (EC 5.1.3.22, 5.-.-.-), encoded by 1154931.3.602_38.peg.
- L-Ribulose 5-phosphate ⇌ D-xylulose 5-phosphate(2-) in the cytosol. L-ribulose-phosphate 4-epimerase (EC 5.1.3.4), encoded by SAG0340_RS112925 or WP_001129979.1.
- L-Xylulose 1-phosphate → Dihydroxyacetone phosphate + glycolaldehyde in the cytosol. Rhamnulose-1-phosphate aldolase (xylulose-1-phosphate) (EC 4.1.2.19), encoded by SAG0340_RS112980.
- Undecaprenyl phosphate + UDP-D-galactose(2-) ⇌ alpha-D-Galactosyl-diphosphoundecaprenol + UMP in the cytosol. UDP galactose:undecaprenyl-phosphate galactose phosphotransferase, encoded by SAG0340_RS110890.
- UDPglucose ⇌ H2O + UDP-4-dehydro-6-deoxy-D-glucose in the cytosol. UDP-glucose 4,6-hydro-lyase (UDP-4-dehydro-6-deoxy-D-glucose-forming), encoded by WP_000426051.1 or SAG0340_RS117660.
- aldehydo-D-xylose ⇌ D-xylulose in the cytosol. xylose isomerase (EC 5.3.1.5), encoded by SAG0340_RS113045 or QOR44_RS02235 [WP_000148892.1].

Genes: WP_001270884.1, SAG0340_RS119770, WP_001294263.1, SAG0340_RS119210, SAG0340_RS119380, SAG0340_RS117685, SAG0340_RS115765, udk, SAG0340_RS117665, WP_000885296.1, SAG0340_RS117655, WP_000426051.1, SAG0340_RS117660, 1154931.3.602_38.peg, SAG0340_RS112925, WP_001129979.1, SAG0340_RS112980, SAG0340_RS110890, SAG0340_RS113045, QOR44_RS02235